One subsystem of GCF_001406695.1 (pascalaldo/bigg_models_data), a genome-scale metabolic model of an organism or community that the file does not name: 8 reactions and 10 genes.
The model file names no subsystems; reactions are grouped by the subsystem or pathway that their identifiers have in BiGG, VMH, KEGG or MetaCyc, so a group may be only a fragment of its pathway.

- Cellobiose 6 phosphate C12H21O14P + H2O → D-Glucose 6-phosphate + D-Glucose + 2 H+ in the cytosol. 6PHBG_2, encoded by CLOINNGCF_001406695_05700 or CLOINNGCF_001406695_07380 or CLOINNGCF_001406695_11015 or CLOINNGCF_001406695_15495.
- H2O + Alpha,alpha'-Trehalose 6-phosphate ⇌ D-Fructose + D-Glucose 6-phosphate in the cytosol. Beta-fructofuranosidase, encoded by CLOINNGCF_001406695_07890. MetaNetX MNXR99591.
- H2O + Maltose 6'-phosphate ⇌ D-Glucose 6-phosphate + D-Glucose in the cytosol. Maltose 6  phosphate glucosidase (EC 3.2.1.122), encoded by CLOINNGCF_001406695_07890 or CLOINNGCF_001406695_15495. Rhea 20421, 20422; KEGG R00838, R06115; MetaNetX MNXR101336.
- Cellobiose + H2O ⇌ 2 D-Glucose in the cytosol. Beta-glucosidase (EC 3.2.1.21, 3.2.1.74), encoded by CLOINNGCF_001406695_08280. KEGG R00306, R06104; MetaNetX MNXR96241.
- ATP + Cellobiose + H2O → ADP + D-Glucose 6-phosphate + D-Glucose + H+ in the cytosol. Beta-glucoside kinase, encoded by CLOINNGCF_001406695_02805. MetaNetX MNXR96243.
- H2O + Maltose → 2 D-Glucose in the cytosol. Alpha glucosidase (EC 3.2.1.20), encoded by CLOINNGCF_001406695_16045. KEGG R00028; MetaNetX MNXR101350.
- Maltose + Phosphate → H2O + Maltose 6'-phosphate in the cytosol. MNXR86162, encoded by CLOINNGCF_001406695_16040.
- Beta D Glucose 1 phosphate → D-Glucose 6-phosphate in the cytosol. PGMT_2, encoded by CLOINNGCF_001406695_19950.

Genes: CLOINNGCF_001406695_05700, CLOINNGCF_001406695_07380, CLOINNGCF_001406695_11015, CLOINNGCF_001406695_15495, CLOINNGCF_001406695_08280, CLOINNGCF_001406695_02805, CLOINNGCF_001406695_07890, CLOINNGCF_001406695_16045, CLOINNGCF_001406695_16040, CLOINNGCF_001406695_19950

Subsystem: Starch and sucrose metabolism